Reactions with no subsystem in Pseudomonas aeruginosa UCBPP-PA14
Subsystem of Pseudomonas aeruginosa UCBPP-PA14 MUC5B (ccomee/python-file), a genome-scale metabolic model of Pseudomonas aeruginosa UCBPP-PA14. It holds 7 reactions and 6 genes.

1. ATP maintenance requirement (ATPM), EC 3.6.4.9
   H2O + ATP -> ADP + Phosphate + H+  (cytosol)

2. Acetyl-CoA:acetyl-CoA C-acetyltransferase (rxn00178), EC 2.3.1.9
   2 Acetyl-CoA -> CoA + Acetoacetyl-CoA  (cytosol)
   Genes: PA14_13090 or paaJ or PA14_31530 or atoB or PA14_42090 or PA14_63250
   Note: *DDP 6/23/20 Making irreversible to fix L-valine and acetoacetate growth predictions *LJD 1/21/20 - Adding this reaction allows growth on L-lysine. For now including all six genes associated with this enzyme in an or statement for lack of more information

3. Peptidoglycan subunit synthesis P.putida KT2440 (rxn12751)
   Undecaprenyl-diphospho-N-acetylmuramoyl--N-acetylglucosamine-L-ala-D-glu-meso-2-6-diaminopimeloyl-D-ala-D-ala -> Bactoprenyl diphosphate + Peptidoglycan polymer (n-1 subunits)  (cytosol)

4. protein_rxn
   0.037574 L-Cysteine + 0.055748 L-Tryptophan + 0.076901 L-Methionine + 0.081188 L-Histidine + 0.094418 L-Tyrosine + 0.098829 L-Asparagine + 0.10776 L-Lysine + 0.13212 L-Phenylalanine + 0.15583 L-Isoleucine + 0.15734 L-Threonine + 0.16033 L-Glutamine + 0.18965 L-Proline + 0.19864 L-Aspartate + 0.20723 L-Serine + 0.22687 L-Glutamate + 0.25557 L-Valine + 0.28443 L-Arginine + 0.31256 Glycine + 0.43461 L-Alanine + 0.46321 L-Leucine -> Protein  (cytosol)
   Note: *DDP 11/17/20 - added to bin metabolites to protein required for growth

5. rna_rxn
   0.10137 UMP + 0.10146 AMP + 0.19942 GMP + 0.19949 CMP -> RNA  (cytosol)
   Note: *DDP 11/17/20 - added to bin metabolites to RNA required for growth

6. dna_rxn
   0.015972 dAMP + 0.015972 dTMP + 0.031422 dCMP + 0.031422 dGMP -> DNA  (cytosol)
   Note: *DDP 11/17/20 - added to bin metabolites to DNA required for growth

7. lipid_rxn
   0.00037815 cardiolipin tetraoctadecanoyl + 0.00042166 Phosphatidylglycerol dioctadecanoyl + 0.0020692 phosphatidylethanolamine dioctadecanoyl + 0.0037982 Phosphatidylglycerol dihexadec-9-enoyl + 0.0041649 cardiolipin tetrahexadec-9-enoyl + 0.0078591 cardiolipin tetrahexadecanoyl + 0.011557 Phosphatidylglycerol dioctadec-11-enoyl + 0.011889 cardiolipin tetraoctadec-11-enoyl + 0.012557 Phosphatidylglycerol dihexadecanoyl + 0.020287 phosphatidylethanolamine dihexadec-9enoyl + 0.025523 Pseudomonas aeruginosa Lipid A + 0.047824 phosphatidylethanolamine dihexadecanoyl + 0.068198 phosphatidylethanolamine dioctadec-11-enoyl + 0.00053681 clpn170cyc + 0.00079222 pg170cyc + 0.00097843 clpn190cyc + 0.0013602 pe170cyc + 0.0015844 pg190cyc + 0.0030243 pe190cyc -> Lipid  (cytosol)
   Note: *DDP 11/17/20 - added to bin metabolites to lipid required for growth